SRR9220450.asm1 (Gibbons-Lab/2021_microbiome_course_data): Valine, leucine, and isoleucine metabolism
Organism: an organism or community that the file does not name
21 reactions and 29 genes.
The model file names no subsystems; reactions are grouped by the subsystem or pathway that their identifiers have in BiGG, VMH, KEGG or MetaCyc, so a group may be only a fragment of its pathway.

- L-Alanine + (S)-Methylmalonate semialdehyde <-> L-3-Amino-isobutanoate + Pyruvate in the cytosol. L 3 aminoisobutyrate transaminase, encoded by k141_41_230.
- 2-Oxobutanoate + H+ + Pyruvate -> (S)-2-Aceto-2-hydroxybutanoate + CO2 in the cytosol. 2-aceto-2-hydroxybutanoate synthase (EC 2.2.1.6), encoded by k141_124_109 or k141_44_29 or k141_98_120 or k141_98_121 or (k141_124_109 and k141_98_120) or (k141_44_28 and k141_44_29) or (k141_44_29 and k141_98_120) or (k141_56_12 and k141_98_120) or (k141_7_7 and k141_7_8) or (k141_98_120 and k141_98_121).
- (S)-2-Aceto-2-hydroxybutanoate + H+ + NADPH <-> (R)-2,3-Dihydroxy-3-methylpentanoate + NADP+ in the cytosol. Ketol-acid reductoisomerase (2-Acetolactate) (EC 1.1.1.86), encoded by k141_44_23.
- (R)-2,3-Dihydroxy-3-methylpentanoate -> (S)-3-Methyl-2-oxopentanoate + H2O in the cytosol. Dihydroxy-acid dehydratase (2,3-dihydroxy-3-methylpentanoate) (EC 4.2.1.9), encoded by k141_44_26 or k141_60_118.
- 2-Oxoglutarate + L-Isoleucine <-> (S)-3-Methyl-2-oxopentanoate + L-Glutamate in the cytosol. Isoleucine transaminase (EC 2.6.1.42), encoded by k141_44_27 or k141_92_70.
- 2-Oxoglutarate + L-Leucine <-> 4-Methyl-2-oxopentanoate + L-Glutamate in the cytosol. Leucine transaminase (EC 2.6.1.42, 2.6.1.6, 2.6.1.67), encoded by k141_44_27 or k141_92_70.
- 4-Methyl-2-oxopentanoate + L-Glutamate -> 2-Oxoglutarate + L-Leucine in the cytosol. Leucine transaminase (irreversible) (EC 2.6.1.42, 2.6.1.6, 2.6.1.67), encoded by k141_109_48 or k141_44_27.
- 2-Oxoglutarate + L-Valine <-> 3-Methyl-2-oxobutanoate + L-Glutamate in the cytosol. Valine transaminase (EC 2.6.1.42, 2.6.1.6), encoded by k141_44_27 or k141_92_70.
- 3-Methyl-2-oxobutanoate + Acetyl-CoA + H2O -> 3-Carboxy-3-hydroxy-4-methylpentanoate + CoA + H+ in the cytosol. 2-isopropylmalate synthase (EC 2.3.3.13), encoded by k141_98_123.
- 2-Isopropylmaleate + H2O <-> 3-Carboxy-3-hydroxy-4-methylpentanoate in the cytosol. 2-isopropylmalate hydratase (EC 4.2.1.33), encoded by k141_98_125 or k141_98_126 or (k141_98_125 and k141_98_126).
- 3-Methyl-2-oxobutanoate + L-Alanine <-> Pyruvate + L-Valine in the cytosol. Valine-pyruvate aminotransferase (EC 2.6.1.66), encoded by k141_30_113.
- H+ + 2 Pyruvate -> (S)-2-Acetolactate + CO2 in the cytosol. Acetolactate synthase (EC 2.2.1.6), encoded by k141_124_109 or k141_44_25 or k141_44_29 or k141_98_120 or k141_98_121 or (k141_44_28 and k141_44_29) or (k141_44_29 and k141_98_120) or (k141_56_12 and k141_98_120) or (k141_7_7 and k141_7_8) or (k141_98_120 and k141_98_121).
- (R)-2,3-Dihydroxy-3-methylbutanoate + NADP+ <-> (S)-2-Acetolactate + H+ + NADPH in the cytosol. Ketol-acid reductoisomerase (2,3-dihydroxy-3-methylbutanoate) (EC 1.1.1.383, 1.1.1.86), encoded by k141_44_23.
- (R)-2,3-Dihydroxy-3-methylbutanoate -> 3-Methyl-2-oxobutanoate + H2O in the cytosol. Dihydroxy-acid dehydratase (2,3-dihydroxy-3-methylbutanoate) (EC 4.2.1.9), encoded by k141_44_26 or k141_60_118.
- 2 methylbutyraldehyde + NADH <-> H+ + Isobutanol + NAD+ in the cytosol. IBHH, encoded by k141_30_95 or k141_34_73.
- 3-Carboxy-2-hydroxy-4-methylpentanoate + NAD+ -> 3-Carboxy-4-methyl-2-oxopentanoate + H+ + NADH in the cytosol. 3-isopropylmalate dehydrogenase (EC 1.1.1.85), encoded by k141_60_172 or k141_92_110 or k141_98_124.
- 3-Carboxy-4-methyl-2-oxopentanoate + H+ -> 4-Methyl-2-oxopentanoate + CO2 in the cytosol. 2-Oxo-4-methyl-3-carboxypentanoate decarboxylation (EC 1.1.1.85), encoded by k141_92_110 or k141_98_124 (can also be spontaneous).
- 3-Carboxy-2-hydroxy-4-methylpentanoate <-> 2-Isopropylmaleate + H2O in the cytosol. 3-isopropylmalate dehydratase (EC 4.2.1.33), encoded by k141_98_125 or k141_98_126 or (k141_98_125 and k141_98_126).
- 3-Methylbutanoic acid + ATP + CoA -> AMP + Isovaleryl-CoA + Diphosphate in the cytosol. Isovaleryl CoA synthetase, encoded by k141_60_268.
- L-Threonine -> 2-Oxobutanoate + Ammonium in the cytosol. L-threonine deaminase (EC 4.3.1.19), encoded by k141_118_12 or k141_118_371 or k141_44_25 or k141_60_158 or k141_98_120 or k141_98_121.
- 2-Oxobutanoate + Hydroxy ethyl Thiamin diphosphate -> (S)-2-Aceto-2-hydroxybutanoate + Thiamine diphosphate in the cytosol. Isoleucine biosynthesi step i, encoded by (k141_44_28 and k141_44_29) or (k141_7_7 and k141_7_8) or (k141_98_120 and k141_98_121).